8-amino-7-oxononanoate biosynthesis I in an organism or community that the file does not name
Subsystem of 378_genome (pavan-kumar-s/community_modelling), a genome-scale metabolic model of an organism or community that the file does not name. It holds 46 reactions and 6 genes.

- H+ + L-Alanine + Pimeloyl-CoA => CO2 + CoA + 8-Amino-7-oxononanoate in the cytosol. 6-Carboxyhexanoyl-CoA:L-alanine C-carboxyhexanoyltransferase (decarboxylating) (EC 2.3.1.47), encoded by NODE_1_1046111_1047277 or NODE_1_1965325_1966440.
- H+ + NADH + (2E)-Dodecenoyl-[acp] => NAD + Dodecanoyl-ACP in the cytosol. Dodecanoyl-[acyl-carrier protein]:malonyl-CoA C-acyltransferase(decarboxylating, oxoacyl- and enoyl-reducing) (EC 2.3.1.86), encoded by NODE_2_464042_465610.
- H+ + Dodecanoyl-ACP + Malonyl-acyl-carrierprotein- => CO2 + 3-oxotetradecanoyl-acp + ACP in the cytosol. dodecanoyl-[acyl-carrier-protein]:malonyl-[acyl-carrier-protein] C-acyltransferase (decarboxylating) (EC 2.3.1.180), encoded by NODE_2_464042_465610 or NODE_1_2522421_2521420 or NODE_2_531589_532833.
- (R)-3-Hydroxybutanoyl-[acyl-carrier protein] => H2O + But-2-enoyl-[acyl-carrier protein] in the cytosol. (3R)-3-Hydroxybutanoyl-[acyl-carrier-protein] hydro-lyase (EC 4.2.1.59, 4.2.1.58, 4.2.1.60, 4.2.1.61), encoded by NODE_1_2237914_2239296.
- H+ + NADH + But-2-enoyl-[acyl-carrier protein] => NAD + Butyryl-ACP in the cytosol. Butyryl-[acyl-carrier protein]:malonyl-CoA C-acyltransferase(decarboxylating, oxoacyl- and enoyl-reducing) (EC 2.3.1.86), encoded by NODE_2_464042_465610.
- H+ + Butyryl-ACP + Malonyl-acyl-carrierprotein- => CO2 + 3-Oxohexanoyl-[acp] + ACP in the cytosol. butyryl-[acyl-carrier protein]:malonyl-[acyl-carrier-protein] C-acyltransferase (decarboxylating) (EC 2.3.1.180), encoded by NODE_2_464042_465610 or NODE_1_2522421_2521420 or NODE_2_531589_532833.
- (R)-3-Hydroxyacyl-[acyl-carrier protein] <=> H2O + But-2-enoyl-[acyl-carrier protein] in the cytosol. 3-hydroxyacyl-[acyl-carrier-protein] dehydratase (n-C4:0) (EC 4.2.1.59, 4.2.1.58, 4.2.1.60, 4.2.1.61), encoded by NODE_1_2237914_2239296.
- D-3-Hydroxyhexanoyl-[acp] <=> H2O + (2E)-Hexenoyl-[acp] in the cytosol. (3R)-3-Hydroxybutanoyl-[acyl-carrier-protein] hydro-lyase (EC 4.2.1.59, 4.2.1.58, 4.2.1.60, 4.2.1.61), encoded by NODE_2_464042_465610 or NODE_1_2237914_2239296.
- H+ + NADH + (2E)-Hexenoyl-[acp] => NAD + Hexanoyl-ACP in the cytosol. Hexanoyl-[acyl-carrier protein]:malonyl-CoA C-acyltransferase(decarboxylating, oxoacyl- and enoyl-reducing) (EC 2.3.1.86), encoded by NODE_2_464042_465610.
- H+ + Hexanoyl-ACP + Malonyl-acyl-carrierprotein- => CO2 + 3-oxooctanoyl-acp + ACP in the cytosol. hexanoyl-[acyl-carrier protein]:malonyl-[acyl-carrier-protein] C-acyltransferase (decarboxylating) (EC 2.3.1.180), encoded by NODE_2_464042_465610 or NODE_1_2522421_2521420 or NODE_2_531589_532833.
- R-3-hydroxypalmitoyl-acyl-carrierprotein- <=> H2O + (2E)-Hexadecenoyl-[acp] in the cytosol. (3R)-3-Hydroxypalmitoyl-[acyl-carrier-protein] hydro-lyase (EC 4.2.1.59, 4.2.1.58, 4.2.1.60, 4.2.1.61), encoded by NODE_2_464042_465610 or NODE_1_2237914_2239296.
- H+ + NADH + (2E)-Hexadecenoyl-[acp] => NAD + hexadecanoyl-acp in the cytosol. Hexadecanoyl-[acyl-carrier protein]:malonyl-CoA C-acyltransferase(decarboxylating, oxoacyl- and enoyl-reducing) (EC 2.3.1.86), encoded by NODE_2_464042_465610.
- H+ + NADH + (2E)-Hexadecenoyl-[acp] => NAD + Palmitoyl-ACP in the cytosol. trans hexadecenoyl-[acp] reductase (EC 1.3.1.9), no gene assigned.
- H+ + Malonyl-acyl-carrierprotein- + Palmitoyl-ACP => CO2 + ACP + 3-Oxooctadecanoyl-[acyl-carrier protein] in the cytosol. 3-oxoacyl-[acyl-carrier-protein] synthase (n-C18:0) (EC 2.3.1.179, 2.3.1.41), encoded by NODE_2_531589_532833.
- (R)-3-Hydroxydecanoyl-[acyl-carrier protein] <=> H2O + (2E)-Decenoyl-[acp] in the cytosol. (3R)-3-Hydroxybutanoyl-[acyl-carrier-protein] hydro-lyase (EC 4.2.1.59, 4.2.1.58, 4.2.1.60, 4.2.1.61), encoded by NODE_2_464042_465610 or NODE_1_2237914_2239296.
- H+ + NADH + (2E)-Decenoyl-[acp] => NAD + Decanoyl-ACP in the cytosol. Decanoyl-[acyl-carrier protein]:malonyl-CoA C-acyltransferase(decarboxylating, oxoacyl- and enoyl-reducing) (EC 2.3.1.86), encoded by NODE_2_464042_465610.
- H+ + Decanoyl-ACP + Malonyl-acyl-carrierprotein- => CO2 + 3-oxododecanoyl-acp + ACP in the cytosol. Decanoyl-[acyl-carrier protein]:malonyl-[acyl-carrier-protein] C-acyltransferase (decarboxylating) (EC 2.3.1.180), encoded by NODE_2_464042_465610 or NODE_1_2522421_2521420 or NODE_2_531589_532833.
- (R)-3-Hydroxyoctanoyl-[acyl-carrier protein] => H2O + (2E)-Octenoyl-[acp] in the cytosol. (3R)-3-Hydroxybutanoyl-[acyl-carrier-protein] hydro-lyase (EC 4.2.1.59, 4.2.1.58, 4.2.1.60, 4.2.1.61), encoded by NODE_2_464042_465610 or NODE_1_2237914_2239296.
- H+ + NADH + (2E)-Octenoyl-[acp] => NAD + Octanoyl-ACP in the cytosol. Octanoyl-[acyl-carrier protein]:malonyl-CoA C-acyltransferase(decarboxylating, oxoacyl- and enoyl-reducing) (EC 2.3.1.86), encoded by NODE_2_464042_465610.
- H+ + Octanoyl-ACP + Malonyl-acyl-carrierprotein- => CO2 + 3-oxodecanoyl-acp + ACP in the cytosol. Octanoyl-[acyl-carrier protein]:malonyl-[acyl-carrier-protein] C-acyltransferase (decarboxylating) (EC 2.3.1.180), encoded by NODE_2_464042_465610 or NODE_1_2522421_2521420 or NODE_2_531589_532833.
- HMA <=> H2O + (2E)-Tetradecenoyl-[acp] in the cytosol. (3R)-3-Hydroxypalmitoyl-[acyl-carrier-protein] hydro-lyase (EC 4.2.1.59, 4.2.1.58, 4.2.1.60, 4.2.1.61), encoded by NODE_2_464042_465610 or NODE_1_2237914_2239296.
- H+ + NADH + (2E)-Tetradecenoyl-[acp] => NAD + Myristoyl-ACP in the cytosol. Tetradecanoyl-[acyl-carrier protein]:malonyl-CoA C-acyltransferase(decarboxylating, oxoacyl- and enoyl-reducing) (EC 2.3.1.86), encoded by NODE_2_464042_465610.
- H+ + Myristoyl-ACP + Malonyl-acyl-carrierprotein- => CO2 + 3-oxohexadecanoyl-acp + ACP in the cytosol. Tetradecanoyl-[acyl-carrier protein]:malonyl-[acyl-carrier-protein] C-acyltransferase (decarboxylating) (EC 2.3.1.180), encoded by NODE_2_464042_465610 or NODE_1_2522421_2521420 or NODE_2_531589_532833.
- H+ + NADH + trans-2,3-Dehydroacyl-[acyl-carrier protein] => NAD + Acyl-[acyl-carrier protein] in the cytosol. acyl-[acyl-carrier-protein]:NAD+ oxidoreductase (EC 1.3.1.9), no gene assigned.
- R-3-hydroxypalmitoyl-acyl-carrierprotein- <=> H2O + 2-Hexadecenoyl-[acyl-carrier protein] in the cytosol. (3R)-3-Hydroxypalmitoyl-[acyl-carrier protein] hydro-lyase (EC 4.2.1.59, 4.2.1.58, 4.2.1.60, 4.2.1.61), encoded by NODE_1_2237914_2239296.
- H+ + NADH + (2E)-Octadecenoyl-[acp] => NAD + Stearoyl-[acyl-carrier protein] in the cytosol. rxn07579 (EC 1.3.1.9), no gene assigned.
- (R)-3-hydroxy-cis-dodec-5-enoyl-[acyl-carrier protein] => H2O + trans-3-cis-5-dodecenoyl-[acyl-carrier protein] in the cytosol. 3-hydroxyacyl-[acyl-carrier-protein] dehydratase (n-C12:1) (EC 4.2.1.59, 4.2.1.58, 4.2.1.60, 4.2.1.61), encoded by NODE_1_2237914_2239296.
- H+ + NADH + trans-3-cis-5-dodecenoyl-[acyl-carrier protein] <=> NAD + cis-dodec-5-enoyl-[acyl-carrier protein] in the cytosol. enoyl-[acyl-carrier-protein] reductase (NADH) (n-C12:1) (EC 1.3.1.9), no gene assigned.
- H+ + Malonyl-acyl-carrierprotein- + cis-dodec-5-enoyl-[acyl-carrier protein] => CO2 + ACP + 3-oxo-cis-myristol-7-eoyl-[acyl-carrier protein] in the cytosol. 3-oxoacyl-[acyl-carrier-protein] synthase (n-C14:1) (EC 2.3.1.179, 2.3.1.41), encoded by NODE_2_531589_532833.
- (R)-3-hydroxy-cis-myristol-7-eoyl-[acyl-carrier protein] => H2O + trans-3-cis-7-myristoleoyl-[acyl-carrier protein] in the cytosol. 3-hydroxyacyl-[acyl-carrier-protein] dehydratase (n-C14:1) (EC 4.2.1.59, 4.2.1.58, 4.2.1.60, 4.2.1.61), encoded by NODE_1_2237914_2239296.
- H+ + NADH + trans-3-cis-7-myristoleoyl-[acyl-carrier protein] <=> NAD + Tetradecenoyl-ACP in the cytosol. enoyl-[acyl-carrier-protein] reductase (NADH) (n-C14:1) (EC 1.3.1.9), no gene assigned.
- H+ + Malonyl-acyl-carrierprotein- + Tetradecenoyl-ACP => CO2 + ACP + 3-oxo-cis-palm-9-eoyl-[acyl-carrier protein] in the cytosol. 3-oxoacyl-[acyl-carrier-protein] synthase (n-C16:1) (EC 2.3.1.179, 2.3.1.41), encoded by NODE_2_531589_532833.
- (R)-3-hydroxy-cis-palm-9-eoyl-[acyl-carrier protein] => H2O + trans-3-cis-9-palmitoleoyl-[acyl-carrier protein] in the cytosol. 3-hydroxyacyl-[acyl-carrier-protein] dehydratase (n-C16:1) (EC 4.2.1.59, 4.2.1.58, 4.2.1.60, 4.2.1.61), encoded by NODE_1_2237914_2239296.
- H+ + NADH + trans-3-cis-9-palmitoleoyl-[acyl-carrier protein] <=> NAD + Hexadecenoyl-ACP in the cytosol. enoyl-[acyl-carrier-protein] reductase (NADH) (n-C16:1) (EC 1.3.1.9), no gene assigned.
- H+ + Malonyl-acyl-carrierprotein- + Hexadecenoyl-ACP => CO2 + ACP + 3-oxo-cis-vacc-11-enoyl-[acyl-carrier protein] in the cytosol. 3-oxoacyl-[acyl-carrier-protein] synthase (n-C18:1) (EC 2.3.1.179, 2.3.1.41), encoded by NODE_2_531589_532833.
- R-3-Hydroxyoctadecanoyl-acyl-carrierprotein- => H2O + trans-octadec-2-enoyl-[acyl-carrier protein] in the cytosol. 3-hydroxyacyl-[acyl-carrier-protein] dehydratase (n-C18:0) (EC 4.2.1.59, 4.2.1.58, 4.2.1.60, 4.2.1.61), encoded by NODE_1_2237914_2239296.
- (R)-3-hydroxy-cis-vacc-11-enoyl-[acyl-carrier protein] => H2O + trans-3-cis-11-vacceoyl-[acyl-carrier protein] in the cytosol. 3-hydroxyacyl-[acyl-carrier-protein] dehydratase (n-C18:1) (EC 4.2.1.59, 4.2.1.58, 4.2.1.60, 4.2.1.61), encoded by NODE_1_2237914_2239296.
- H+ + NADH + trans-3-cis-11-vacceoyl-[acyl-carrier protein] <=> NAD + Octadecenoyl-ACP in the cytosol. enoyl-[acyl-carrier-protein] reductase (NADH) (n-C18:1) (EC 1.3.1.9), no gene assigned.
- H+ + Malonyl-acyl-carrierprotein- + cis-dec-3-enoyl-[acyl-carrier protein] => CO2 + ACP + 3-oxo-cis-dodec-5-enoyl-[acyl-carrier protein] in the cytosol. 3-oxoacyl-[acyl-carrier-protein] synthase (n-C12:1) (EC 2.3.1.179, 2.3.1.41), encoded by NODE_2_531589_532833.
- 12 H+ + 8 NADPH + 4 Malonyl-acyl-carrierprotein- + Iso-C6:0 ACP => 4 CO2 + 4 H2O + 8 NADP + 4 ACP + Iso-C14:0 ACP in the cytosol. b-ketoacyl synthetase (Iso-C14:0) (EC 2.3.1.179, 2.3.1.41), encoded by NODE_2_531589_532833.
- 12 H+ + 8 NADPH + 4 Malonyl-acyl-carrierprotein- + Iso-C7:0 ACP => 4 CO2 + 4 H2O + 8 NADP + 4 ACP + iso-C15:0 ACP in the cytosol. b-ketoacyl synthetase (Iso-C15:0) (EC 2.3.1.179, 2.3.1.41), encoded by NODE_2_531589_532833.
- 15 H+ + 10 NADPH + 5 Malonyl-acyl-carrierprotein- + Fatty Acid (n-C5:0 ACP) => 5 CO2 + 5 H2O + 10 NADP + 5 ACP + pentadecanoyl-ACP (n-C15:0ACP) in the cytosol. b-ketoacyl synthetase (C15:0) (EC 2.3.1.179, 2.3.1.41), encoded by NODE_2_531589_532833.
- 15 H+ + 10 NADPH + 5 Malonyl-acyl-carrierprotein- + Iso-C6:0 ACP => 5 CO2 + 5 H2O + 10 NADP + 5 ACP + Iso-C16:0 ACP in the cytosol. b-ketoacyl synthetase (Iso-C16:0) (EC 2.3.1.179, 2.3.1.41), encoded by NODE_2_531589_532833.
- 18 H+ + 12 NADPH + 6 Malonyl-acyl-carrierprotein- + Fatty Acid (n-C5:0 ACP) => 6 CO2 + 6 H2O + 12 NADP + 6 ACP + heptadecanoyl-ACP (n-C17:0ACP) in the cytosol. b-ketoacyl synthetase (C17:0) (EC 2.3.1.179, 2.3.1.41), encoded by NODE_2_531589_532833.
- H+ + Malonyl-acyl-carrierprotein- => CO2 + Acetyl-ACP in the cytosol. MALONYL-ACPDECARBOX-RXN (EC 2.3.1.179, 2.3.1.41), encoded by NODE_2_531589_532833.
- H+ + Malonyl-acyl-carrierprotein- + Acetyl-ACP => CO2 + Acetoacetyl-ACP + ACP in the cytosol. Acyl-[acyl-carrier-protein]:malonyl-[acyl-carrier-protein] C-acyltransferase (decarboxylating) (EC 2.3.1.180), encoded by NODE_2_464042_465610 or NODE_1_2522421_2521420 or NODE_2_531589_532833.

Genes: NODE_1_1046111_1047277, NODE_1_1965325_1966440, NODE_2_464042_465610, NODE_1_2237914_2239296, NODE_1_2522421_2521420, NODE_2_531589_532833